Cell Envelope Biosynthesis in Alistipes obesi
Subsystem of EMBL GEMs Alistipes obesi, a genome-scale metabolic model of Alistipes obesi. It holds 119 reactions and 28 genes.
The model file names no subsystems; reactions are grouped by the subsystem or pathway that their identifiers have in BiGG, VMH, KEGG or MetaCyc, so a group may be only a fragment of its pathway.

1. 3-oxoacyl-[acyl-carrier-protein] reductase (n-C4:0) (3OAR40), EC 1.1.1.100
   Acetoacetyl-ACP + H+ + NADPH <=> (3R)-3-Hydroxyacyl-[acyl-carrier protein] + NADP+  (cytosol)
   Genes: fabG or WP_019129773.1 or WP_026075077.1

2. 3-hydroxyacyl-[acyl-carrier-protein] dehydratase (n-C4:0) (3HAD40), EC 4.2.1.58
   (3R)-3-Hydroxyacyl-[acyl-carrier protein] => But-2-enoyl-[acyl-carrier protein] + H2O  (cytosol)

3. Enoyl-[acyl-carrier-protein] reductase (NADH) (n-C4:0) (EAR40x), EC 2.3.1.-
   But-2-enoyl-[acyl-carrier protein] + H+ + NADH => Butyryl-ACP (n-C4:0ACP) + NAD+  (cytosol)
   Genes: FMF02_RS05765

4. 3-oxoacyl-[acyl-carrier-protein] synthase (n-C6:0) (3OAS60), EC 2.3.1.86
   Butyryl-ACP (n-C4:0ACP) + H+ + Malonyl-[acyl-carrier protein] => 3-Oxohexanoyl-[acyl-carrier protein] + Acyl carrier protein + CO2  (cytosol)
   Genes: WP_019131263.1 or fabF or WP_026075074.1

5. 3-oxoacyl-[acyl-carrier-protein] reductase (n-C6:0) (3OAR60), EC 2.3.1.86
   3-Oxohexanoyl-[acyl-carrier protein] + H+ + NADPH <=> (R)-3-Hydroxyhexanoyl-[acyl-carrier protein] + NADP+  (cytosol)
   Genes: fabG or WP_019129773.1 or WP_026075077.1

6. 3-hydroxyacyl-[acyl-carrier-protein] dehydratase (n-C6:0) (3HAD60), EC 4.2.1.59
   (R)-3-Hydroxyhexanoyl-[acyl-carrier protein] => H2O + Trans-Hex-2-enoyl-[acyl-carrier protein]  (cytosol)

7. Enoyl-[acyl-carrier-protein] reductase (NADH) (n-C6:0) (EAR60x), EC 2.3.1.-
   H+ + NADH + Trans-Hex-2-enoyl-[acyl-carrier protein] => Hexanoyl-ACP (n-C6:0ACP) + NAD+  (cytosol)
   Genes: FMF02_RS05765

8. 3-oxoacyl-[acyl-carrier-protein] synthase (n-C8:0) (3OAS80), EC 2.3.1.86
   H+ + Hexanoyl-ACP (n-C6:0ACP) + Malonyl-[acyl-carrier protein] => 3-Oxooctanoyl-[acyl-carrier protein] + Acyl carrier protein + CO2  (cytosol)
   Genes: WP_019131263.1 or fabF or WP_026075074.1

9. 3-oxoacyl-[acyl-carrier-protein] reductase (n-C8:0) (3OAR80), EC 2.3.1.86
   3-Oxooctanoyl-[acyl-carrier protein] + H+ + NADPH <=> (R)-3-Hydroxyoctanoyl-[acyl-carrier protein] + NADP+  (cytosol)
   Genes: fabG or WP_019129773.1 or WP_026075077.1

10. 3-hydroxyacyl-[acyl-carrier-protein] dehydratase (n-C8:0) (3HAD80), EC 4.2.1.59
   (R)-3-Hydroxyoctanoyl-[acyl-carrier protein] => H2O + Trans-Oct-2-enoyl-[acyl-carrier protein]  (cytosol)

11. Enoyl-[acyl-carrier-protein] reductase (NADH) (n-C8:0) (EAR80x), EC 2.3.1.-
   H+ + NADH + Trans-Oct-2-enoyl-[acyl-carrier protein] => NAD+ + Octanoyl-ACP (n-C8:0ACP)  (cytosol)
   Genes: FMF02_RS05765

12. 3-oxoacyl-[acyl-carrier-protein] synthase (n-C10:0) (3OAS100), EC 2.3.1.86
   H+ + Malonyl-[acyl-carrier protein] + Octanoyl-ACP (n-C8:0ACP) => 3-Oxodecanoyl-[acyl-carrier protein] + Acyl carrier protein + CO2  (cytosol)
   Genes: WP_019131263.1 or fabF or WP_026075074.1

13. 3-oxoacyl-[acyl-carrier-protein] reductase (n-C10:0) (3OAR100), EC 2.3.1.86
   3-Oxodecanoyl-[acyl-carrier protein] + H+ + NADPH <=> (R)-3-Hydroxydecanoyl-[acyl-carrier protein] + NADP+  (cytosol)
   Genes: fabG or WP_019129773.1 or WP_026075077.1

14. 3-hydroxyacyl-[acyl-carrier-protein] dehydratase (n-C10:0) (3HAD100), EC 4.2.1.59
   (R)-3-Hydroxydecanoyl-[acyl-carrier protein] => H2O + Trans-Dec-2-enoyl-[acyl-carrier protein]  (cytosol)

15. Enoyl-[acyl-carrier-protein] reductase (NADH) (n-C10:0) (EAR100x), EC 2.3.1.-
   H+ + NADH + Trans-Dec-2-enoyl-[acyl-carrier protein] => Decanoyl-ACP (n-C10:0ACP) + NAD+  (cytosol)
   Genes: FMF02_RS05765

16. 3-oxoacyl-[acyl-carrier-protein] synthase (n-C12:0) (3OAS120), EC 2.3.1.86
   Decanoyl-ACP (n-C10:0ACP) + H+ + Malonyl-[acyl-carrier protein] => 3-Oxododecanoyl-[acyl-carrier protein] + Acyl carrier protein + CO2  (cytosol)
   Genes: WP_019131263.1 or fabF or WP_026075074.1

17. 3-oxoacyl-[acyl-carrier-protein] reductase (n-C12:0) (3OAR120), EC 2.3.1.86
   3-Oxododecanoyl-[acyl-carrier protein] + H+ + NADPH <=> (R)-3-Hydroxydodecanoyl-[acyl-carrier protein] + NADP+  (cytosol)
   Genes: fabG or WP_019129773.1 or WP_026075077.1

18. 3-hydroxyacyl-[acyl-carrier-protein] dehydratase (n-C12:0) (3HAD120), EC 4.2.1.59
   (R)-3-Hydroxydodecanoyl-[acyl-carrier protein] => H2O + Trans-Dodec-2-enoyl-[acyl-carrier protein]  (cytosol)

19. Enoyl-[acyl-carrier-protein] reductase (NADH) (n-C12:0) (EAR120x), EC 2.3.1.-
   H+ + NADH + Trans-Dodec-2-enoyl-[acyl-carrier protein] => Dodecanoyl-ACP (n-C12:0ACP) + NAD+  (cytosol)
   Genes: FMF02_RS05765

20. 3-oxoacyl-[acyl-carrier-protein] synthase (n-C14:0) (3OAS140), EC 2.3.1.86
   Dodecanoyl-ACP (n-C12:0ACP) + H+ + Malonyl-[acyl-carrier protein] => 3-Oxotetradecanoyl-[acyl-carrier protein] + Acyl carrier protein + CO2  (cytosol)
   Genes: WP_019131263.1 or fabF or WP_026075074.1

21. 3-oxoacyl-[acyl-carrier-protein] reductase (n-C14:0) (3OAR140), EC 2.3.1.86
   3-Oxotetradecanoyl-[acyl-carrier protein] + H+ + NADPH <=> (R)-3-Hydroxytetradecanoyl-[acyl-carrier protein] + NADP+  (cytosol)
   Genes: fabG or WP_019129773.1 or WP_026075077.1

22. 3-hydroxyacyl-[acyl-carrier-protein] dehydratase (n-C14:0) (3HAD140), EC 4.2.1.59
   (R)-3-Hydroxytetradecanoyl-[acyl-carrier protein] => H2O + Trans-Tetradec-2-enoyl-[acyl-carrier protein]  (cytosol)

23. Enoyl-[acyl-carrier-protein] reductase (NADH) (n-C14:0) (EAR140x), EC 2.3.1.-
   H+ + NADH + Trans-Tetradec-2-enoyl-[acyl-carrier protein] => Myristoyl-ACP (n-C14:0ACP) + NAD+  (cytosol)
   Genes: FMF02_RS05765

24. 3-oxoacyl-[acyl-carrier-protein] synthase (n-C16:0) (3OAS160), EC 2.3.1.86
   H+ + Malonyl-[acyl-carrier protein] + Myristoyl-ACP (n-C14:0ACP) => 3-Oxohexadecanoyl-[acyl-carrier protein] + Acyl carrier protein + CO2  (cytosol)
   Genes: WP_019131263.1 or fabF or WP_026075074.1

25. 3-oxoacyl-[acyl-carrier-protein] reductase (n-C16:0) (3OAR160), EC 2.3.1.86
   3-Oxohexadecanoyl-[acyl-carrier protein] + H+ + NADPH <=> R-3-hydroxypalmitoyl-[acyl-carrier protein] + NADP+  (cytosol)
   Genes: fabG or WP_019129773.1 or WP_026075077.1

26. 3-hydroxyacyl-[acyl-carrier-protein] dehydratase (n-C16:0) (3HAD160), EC 4.2.1.59
   R-3-hydroxypalmitoyl-[acyl-carrier protein] => H2O + Trans-Hexadec-2-enoyl-[acyl-carrier protein]  (cytosol)

27. Enoyl-[acyl-carrier-protein] reductase (NADH) (n-C16:0) (EAR160x), EC 1.3.1.9
   H+ + NADH + Trans-Hexadec-2-enoyl-[acyl-carrier protein] => NAD+ + Palmitoyl-ACP (n-C16:0ACP)  (cytosol)
   Genes: FMF02_RS05765

28. 3-oxoacyl-[acyl-carrier-protein] synthase (n-C18:0) (3OAS180), EC 2.3.1.41
   H+ + Malonyl-[acyl-carrier protein] + Palmitoyl-ACP (n-C16:0ACP) => 3-Oxooctadecanoyl-[acyl-carrier protein] + Acyl carrier protein + CO2  (cytosol)
   Genes: WP_019131263.1 or fabF or WP_026075074.1

29. 3-oxoacyl-[acyl-carrier-protein] reductase (n-C18:0) (3OAR180), EC 1.1.1.100
   3-Oxooctadecanoyl-[acyl-carrier protein] + H+ + NADPH <=> (R)-3-Hydroxyoctadecanoyl-[acyl-carrier protein] + NADP+  (cytosol)
   Genes: fabG or WP_019129773.1 or WP_026075077.1

30. 3-hydroxyacyl-[acyl-carrier-protein] dehydratase (n-C18:0) (3HAD180), EC 4.2.1.61
   (R)-3-Hydroxyoctadecanoyl-[acyl-carrier protein] => H2O + Trans-octadec-2-enoyl-[acyl-carrier protein]  (cytosol)

31. Enoyl-[acyl-carrier-protein] reductase (NADH) (n-C18:0) (EAR180x), EC 1.3.1.9
   H+ + NADH + Trans-octadec-2-enoyl-[acyl-carrier protein] => NAD+ + Octadecanoyl-ACP (n-C18:0ACP)  (cytosol)
   Genes: FMF02_RS05765

32. Enoyl-[acyl-carrier-protein] reductase (NADPH) (n-C18:0) (EAR180y), EC 1.3.1.10
   H+ + NADPH + Trans-octadec-2-enoyl-[acyl-carrier protein] => NADP+ + Octadecanoyl-ACP (n-C18:0ACP)  (cytosol)
   Genes: FMF02_RS05765

33. Acyl-[acyl-carrier-protein] synthetase (n-C14:0) (AACPS1), EC 6.2.1.20
   Acyl carrier protein + ATP + Tetradecanoate (n-C14:0) => AMP + Myristoyl-ACP (n-C14:0ACP) + Diphosphate  (cytosol)
   Genes: WP_019130143.1

34. Acyl-[acyl-carrier-protein] synthetase  (n-C14:1) (AACPS2), EC 6.2.1.20
   Acyl carrier protein + ATP + Tetradecenoate (n-C14:1) => AMP + Diphosphate + Cis-tetradec-7-enoyl-[acyl-carrier protein] (n-C14:1)  (cytosol)
   Genes: WP_019130143.1

35. 3-oxoacyl-[acyl-carrier-protein] synthase (n-C16:1) (3OAS161), EC 2.3.1.41
   H+ + Malonyl-[acyl-carrier protein] + Cis-tetradec-7-enoyl-[acyl-carrier protein] (n-C14:1) => 3-oxo-cis-palm-9-eoyl-[acyl-carrier protein] + Acyl carrier protein + CO2  (cytosol)
   Genes: WP_019131263.1 or fabF or WP_026075074.1

36. 3-oxoacyl-[acyl-carrier-protein] reductase (n-C16:1) (3OAR161), EC 1.1.1.100
   3-oxo-cis-palm-9-eoyl-[acyl-carrier protein] + H+ + NADPH => (R)-3-hydroxy-cis-palm-9-eoyl-[acyl-carrier protein] + NADP+  (cytosol)
   Genes: fabG or WP_019129773.1 or WP_026075077.1

37. 3-hydroxyacyl-[acyl-carrier-protein] dehydratase (n-C16:1) (3HAD161), EC 4.2.1.61
   (R)-3-hydroxy-cis-palm-9-eoyl-[acyl-carrier protein] => H2O + Trans-3-cis-9-palmitoleoyl-[acyl-carrier protein]  (cytosol)

38. Enoyl-[acyl-carrier-protein] reductase (NADH) (n-C16:1) (EAR161x), EC 1.3.1.9
   H+ + NADH + Trans-3-cis-9-palmitoleoyl-[acyl-carrier protein] => Cis-hexadec-9-enoyl-[acyl-carrier protein] (n-C16:1) + NAD+  (cytosol)
   Genes: FMF02_RS05765

39. 3-oxoacyl-[acyl-carrier-protein] synthase (n-C18:1) (3OAS181), EC 2.3.1.179
   H+ + Cis-hexadec-9-enoyl-[acyl-carrier protein] (n-C16:1) + Malonyl-[acyl-carrier protein] => 3-oxo-cis-vacc-11-enoyl-[acyl-carrier protein] + Acyl carrier protein + CO2  (cytosol)
   Genes: WP_019131263.1 or fabF or WP_026075074.1

40. 3-oxoacyl-[acyl-carrier-protein] reductase (n-C18:1) (3OAR181), EC 1.1.1.100
   3-oxo-cis-vacc-11-enoyl-[acyl-carrier protein] + H+ + NADPH => (R)-3-hydroxy-cis-vacc-11-enoyl-[acyl-carrier protein] + NADP+  (cytosol)
   Genes: fabG or WP_019129773.1 or WP_026075077.1

41. 3-hydroxyacyl-[acyl-carrier-protein] dehydratase (n-C18:1) (3HAD181), EC 4.2.1.61
   (R)-3-hydroxy-cis-vacc-11-enoyl-[acyl-carrier protein] => H2O + Trans-3-cis-11-vacceoyl-[acyl-carrier protein]  (cytosol)

42. Enoyl-[acyl-carrier-protein] reductase (NADH) (n-C18:1) (EAR181x), EC 1.3.1.9
   H+ + NADH + Trans-3-cis-11-vacceoyl-[acyl-carrier protein] => NAD+ + Cis-octadec-11-enoyl-[acyl-carrier protein] (n-C18:1)  (cytosol)
   Genes: FMF02_RS05765

43. Enoyl-[acyl-carrier-protein] reductase (NADPH) (n-C18:1) (EAR181y), EC 1.3.1.10
   H+ + NADPH + Trans-3-cis-11-vacceoyl-[acyl-carrier protein] => NADP+ + Cis-octadec-11-enoyl-[acyl-carrier protein] (n-C18:1)  (cytosol)
   Genes: FMF02_RS05765

44. Acyl-[acyl-carrier-protein] synthetase  (n-C16:0) (AACPS3), EC 6.2.1.20
   Acyl carrier protein + ATP + Hexadecanoate (n-C16:0) => AMP + Palmitoyl-ACP (n-C16:0ACP) + Diphosphate  (cytosol)
   Genes: WP_019130143.1

45. Acyl-[acyl-carrier-protein] synthetase  (n-C16:1) (AACPS4)
   Acyl carrier protein + ATP + Hexadecenoate (n-C16:1) => AMP + Cis-hexadec-9-enoyl-[acyl-carrier protein] (n-C16:1) + Diphosphate  (cytosol)
   Genes: WP_019130143.1

46. Acyl-[acyl-carrier-protein] synthetase  (n-C18:1) (AACPS5)
   Acyl carrier protein + ATP + Octadecenoate (n-C18:1) => AMP + Cis-octadec-11-enoyl-[acyl-carrier protein] (n-C18:1) + Diphosphate  (cytosol)
   Genes: WP_019130143.1

47. Acyl-[acyl-carrier-protein] synthetase  (n-C18:0) (AACPS6), EC 6.2.1.20
   Acyl carrier protein + ATP + Octadecanoate (n-C18:0) => AMP + Octadecanoyl-ACP (n-C18:0ACP) + Diphosphate  (cytosol)
   Genes: WP_019130143.1

48. Acyl-[acyl-carrier-protein] synthetase  (n-C12:0) (AACPS7), EC 6.2.1.
   Acyl carrier protein + ATP + Dodecanoate (n-C12:0) => AMP + Dodecanoyl-ACP (n-C12:0ACP) + Diphosphate  (cytosol)
   Genes: WP_019130143.1

49. Acyl-[acyl-carrier-protein] synthetase  (n-C10:0) (AACPS8), EC 6.2.1.20
   Acyl carrier protein + ATP + Decanoate (n-C10:0) => AMP + Decanoyl-ACP (n-C10:0ACP) + Diphosphate  (cytosol)
   Genes: WP_019130143.1

50. Acyl-[acyl-carrier-protein] synthetase  (n-C8:0) (AACPS9), EC 6.2.1.
   Acyl carrier protein + ATP + Octanoate (n-C8:0) => AMP + Octanoyl-ACP (n-C8:0ACP) + Diphosphate  (cytosol)
   Genes: WP_019130143.1

51. Fatty-acyl-ACP hydrolase (FA80ACPHi), EC 3.1.2.21
   H2O + Octanoyl-ACP (n-C8:0ACP) => Acyl carrier protein + H+ + Octanoate (n-C8:0)  (cytosol)

52. Enoyl-[acyl-carrier-protein] reductase (NADPH) (n-C16:1) (EAR161y), EC 1.3.1.10
   H+ + NADPH + Trans-3-cis-9-palmitoleoyl-[acyl-carrier protein] => Cis-hexadec-9-enoyl-[acyl-carrier protein] (n-C16:1) + NADP+  (cytosol)
   Genes: FMF02_RS05765

53. Enoyl-[acyl-carrier-protein] reductase (NADPH) (n-C16:0) (EAR160y), EC 1.3.1.10
   H+ + NADPH + Trans-Hexadec-2-enoyl-[acyl-carrier protein] => NADP+ + Palmitoyl-ACP (n-C16:0ACP)  (cytosol)
   Genes: FMF02_RS05765

54. Enoyl-[acyl-carrier-protein] reductase (NADPH) (n-C14:0) (EAR140y), EC 2.3.1.86
   H+ + NADPH + Trans-Tetradec-2-enoyl-[acyl-carrier protein] => Myristoyl-ACP (n-C14:0ACP) + NADP+  (cytosol)
   Genes: FMF02_RS05765

55. Enoyl-[acyl-carrier-protein] reductase (NADPH) (n-C12:0) (EAR120y), EC 2.3.1.86
   H+ + NADPH + Trans-Dodec-2-enoyl-[acyl-carrier protein] => Dodecanoyl-ACP (n-C12:0ACP) + NADP+  (cytosol)
   Genes: FMF02_RS05765

56. Enoyl-[acyl-carrier-protein] reductase (NADPH) (n-C10:0) (EAR100y), EC 2.3.1.86
   H+ + NADPH + Trans-Dec-2-enoyl-[acyl-carrier protein] => Decanoyl-ACP (n-C10:0ACP) + NADP+  (cytosol)
   Genes: FMF02_RS05765

57. Trans-2-decenoyl-ACP isomerase (T2DECAI)
   Trans-Dec-2-enoyl-[acyl-carrier protein] <=> Cis-dec-3-enoyl-[acyl-carrier protein] (n-C10:1)  (cytosol)

58. 3-oxoacyl-[acyl-carrier-protein] synthase (n-C12:1) (3OAS121), EC 2.3.1.41
   Cis-dec-3-enoyl-[acyl-carrier protein] (n-C10:1) + H+ + Malonyl-[acyl-carrier protein] => 3-oxo-cis-dodec-5-enoyl-[acyl-carrier protein] + Acyl carrier protein + CO2  (cytosol)
   Genes: WP_019131263.1 or fabF or WP_026075074.1

59. 3-oxoacyl-[acyl-carrier-protein] reductase (n-C12:1) (3OAR121), EC 1.1.1.100
   3-oxo-cis-dodec-5-enoyl-[acyl-carrier protein] + H+ + NADPH => (R)-3-hydroxy-cis-dodec-5-enoyl-[acyl-carrier protein] + NADP+  (cytosol)
   Genes: fabG or WP_019129773.1 or WP_026075077.1

60. 3-hydroxyacyl-[acyl-carrier-protein] dehydratase (n-C12:1) (3HAD121), EC 4.2.1.61
   (R)-3-hydroxy-cis-dodec-5-enoyl-[acyl-carrier protein] => H2O + Trans-3-cis-5-dodecenoyl-[acyl-carrier protein]  (cytosol)

61. Enoyl-[acyl-carrier-protein] reductase (NADH) (n-C12:1) (EAR121x), EC 1.3.1.9
   H+ + NADH + Trans-3-cis-5-dodecenoyl-[acyl-carrier protein] => Cis-dodec-5-enoyl-[acyl-carrier protein] (n-C12:1) + NAD+  (cytosol)
   Genes: FMF02_RS05765

62. 3-oxoacyl-[acyl-carrier-protein] synthase (n-C14:1) (3OAS141), EC 2.3.1.41
   Cis-dodec-5-enoyl-[acyl-carrier protein] (n-C12:1) + H+ + Malonyl-[acyl-carrier protein] => 3-oxo-cis-myristol-7-eoyl-[acyl-carrier protein] + Acyl carrier protein + CO2  (cytosol)
   Genes: WP_019131263.1 or fabF or WP_026075074.1

63. 3-oxoacyl-[acyl-carrier-protein] reductase (n-C14:1) (3OAR141), EC 1.1.1.100
   3-oxo-cis-myristol-7-eoyl-[acyl-carrier protein] + H+ + NADPH => (R)-3-hydroxy-cis-myristol-7-eoyl-[acyl-carrier protein] + NADP+  (cytosol)
   Genes: fabG or WP_019129773.1 or WP_026075077.1

64. 3-hydroxyacyl-[acyl-carrier-protein] dehydratase (n-C14:1) (3HAD141), EC 4.2.1.61
   (R)-3-hydroxy-cis-myristol-7-eoyl-[acyl-carrier protein] => H2O + Trans-3-cis-7-myristoleoyl-[acyl-carrier protein]  (cytosol)

65. Enoyl-[acyl-carrier-protein] reductase (NADH) (n-C14:1) (EAR141x), EC 1.3.1.9
   H+ + NADH + Trans-3-cis-7-myristoleoyl-[acyl-carrier protein] => NAD+ + Cis-tetradec-7-enoyl-[acyl-carrier protein] (n-C14:1)  (cytosol)
   Genes: FMF02_RS05765

66. Enoyl-[acyl-carrier-protein] reductase (NADPH) (n-C14:1) (EAR141y), EC 1.3.1.10
   H+ + NADPH + Trans-3-cis-7-myristoleoyl-[acyl-carrier protein] => NADP+ + Cis-tetradec-7-enoyl-[acyl-carrier protein] (n-C14:1)  (cytosol)
   Genes: FMF02_RS05765

67. Enoyl-[acyl-carrier-protein] reductase (NADPH) (n-C12:1) (EAR121y), EC 1.3.1.10
   H+ + NADPH + Trans-3-cis-5-dodecenoyl-[acyl-carrier protein] => Cis-dodec-5-enoyl-[acyl-carrier protein] (n-C12:1) + NADP+  (cytosol)
   Genes: FMF02_RS05765

68. Enoyl-[acyl-carrier-protein] reductase (NADPH) (n-C8:0) (EAR80y), EC 2.3.1.86
   H+ + NADPH + Trans-Oct-2-enoyl-[acyl-carrier protein] => NADP+ + Octanoyl-ACP (n-C8:0ACP)  (cytosol)
   Genes: FMF02_RS05765

69. Enoyl-[acyl-carrier-protein] reductase (NADPH) (n-C6:0) (EAR60y), EC 2.3.1.86
   H+ + NADPH + Trans-Hex-2-enoyl-[acyl-carrier protein] => Hexanoyl-ACP (n-C6:0ACP) + NADP+  (cytosol)
   Genes: FMF02_RS05765

70. Enoyl-[acyl-carrier-protein] reductase (NADPH) (n-C4:0) (EAR40y), EC 2.3.1.86
   But-2-enoyl-[acyl-carrier protein] + H+ + NADPH => Butyryl-ACP (n-C4:0ACP) + NADP+  (cytosol)
   Genes: FMF02_RS05765

71. D-alanine-D-alanine ligase (reversible) (ALAALAr), EC 6.3.2.4
   2 D-Alanine + ATP <=> ADP + D-Alanyl-D-alanine + H+ + Phosphate  (cytosol)
   Genes: FMF02_RS12480

72. UDP-N-acetylmuramoyl-L-alanyl-D-glutamyl-meso-2,6-diaminopimeloyl-D-alanyl-D-alanine synthetase (UGMDDS), EC 6.3.2.10
   D-Alanyl-D-alanine + ATP + UDP-N-acetylmuramoyl-L-alanyl-D-gamma-glutamyl-meso-2,6-diaminopimelate => ADP + H+ + Phosphate + UDP-N-acetylmuramoyl-L-alanyl-D-glutamyl-meso-2,6-diaminopimeloyl-D-alanyl-D-alanine  (cytosol)
   Genes: WP_019131374.1

73. Phospho-N-acetylmuramoyl-pentapeptide-transferase (meso-2,6-diaminopimelate) (PAPPT3), EC 2.7.8.13
   Undecaprenyl phosphate + UDP-N-acetylmuramoyl-L-alanyl-D-glutamyl-meso-2,6-diaminopimeloyl-D-alanyl-D-alanine => Undecaprenyl-diphospho-N-acetylmuramoyl-L-alanyl-D-glutamyl-meso-2,6-diaminopimeloyl-D-alanyl-D-alanine + UMP  (cytosol)
   Genes: WP_019130557.1

74. UDP-N-acetylglucosamine-N-acetylmuramyl-(pentapeptide)pyrophosphoryl-undecaprenol N-acetylglucosamine transferase (UAGPT3), EC 2.4.1.227
   UDP-N-acetyl-D-glucosamine + Undecaprenyl-diphospho-N-acetylmuramoyl-L-alanyl-D-glutamyl-meso-2,6-diaminopimeloyl-D-alanyl-D-alanine => H+ + Undecaprenyl-diphospho-N-acetylmuramoyl-(N-acetylglucosamine)-L-ala-D-glu-meso-2,6-diaminopimeloyl-D-ala-D-ala + UDP  (cytosol)
   Genes: WP_019130702.1

75. Fatty-acid-CoA ligase (decanoate transport via vectoral Co-A coupling) (FACOAL100t2pp)
   ATP [cytosol] + CoA [cytosol] + Decanoate (n-C10:0) [periplasm] + H+ [periplasm] => AMP [cytosol] + Decanoyl-CoA (n-C10:0CoA) [cytosol] + H+ [cytosol] + Diphosphate [cytosol]
   Genes: FMF02_RS10035

76. Fatty-acid-CoA thioesterase (decanoate) (FACOAE100), EC 3.1.2.2
   Decanoyl-CoA (n-C10:0CoA) + H2O => CoA + Decanoate (n-C10:0) + H+  (cytosol)

77. Fatty-acid-CoA ligase (dodecanoate transport via vectoral Co-A coupling) (FACOAL120t2pp)
   ATP [cytosol] + CoA [cytosol] + Dodecanoate (n-C12:0) [periplasm] + H+ [periplasm] => AMP [cytosol] + Dodecanoyl-CoA (n-C12:0CoA) [cytosol] + H+ [cytosol] + Diphosphate [cytosol]
   Genes: FMF02_RS10035

78. Fatty-acid-CoA thioesterase (dodecanoate) (FACOAE120), EC 3.1.2.2
   Dodecanoyl-CoA (n-C12:0CoA) + H2O => CoA + Dodecanoate (n-C12:0) + H+  (cytosol)

79. Fatty-acid-CoA ligase (tetradecanoate transport via vectoral Co-A coupling) (FACOAL140t2pp)
   ATP [cytosol] + CoA [cytosol] + H+ [periplasm] + Tetradecanoate (n-C14:0) [periplasm] => AMP [cytosol] + H+ [cytosol] + Diphosphate [cytosol] + Tetradecanoyl-CoA (n-C14:0CoA) [cytosol]
   Genes: FMF02_RS10035

80. Fatty-acid-CoA thioesterase (tetradecanoate) (FACOAE140), EC 3.1.2.2
   H2O + Tetradecanoyl-CoA (n-C14:0CoA) => CoA + H+ + Tetradecanoate (n-C14:0)  (cytosol)

81. Fatty-acid-CoA ligase (tetradecenoate transport via vectoral Co-A coupling) (FACOAL141t2pp)
   ATP [cytosol] + CoA [cytosol] + H+ [periplasm] + Tetradecenoate (n-C14:1) [periplasm] => AMP [cytosol] + H+ [cytosol] + Diphosphate [cytosol] + Tetradecenoyl-CoA (n-C14:1CoA) [cytosol]
   Genes: FMF02_RS10035

82. Fatty-acid-CoA thioesterase (tetradecenoate) (FACOAE141)
   H2O + Tetradecenoyl-CoA (n-C14:1CoA) => CoA + H+ + Tetradecenoate (n-C14:1)  (cytosol)

83. Fatty-acid-CoA ligase (hexadecanoate transport via vectoral Co-A coupling) (FACOAL160t2pp)
   ATP [cytosol] + CoA [cytosol] + H+ [periplasm] + Hexadecanoate (n-C16:0) [periplasm] => AMP [cytosol] + H+ [cytosol] + Palmitoyl-CoA (n-C16:0CoA) [cytosol] + Diphosphate [cytosol]
   Genes: FMF02_RS10035

84. Fatty-acid-CoA thioesterase (hexadecanoate) (FACOAE160), EC 3.1.2.22
   H2O + Palmitoyl-CoA (n-C16:0CoA) => CoA + H+ + Hexadecanoate (n-C16:0)  (cytosol)

85. Fatty-acid-CoA ligase (hexadecenoate transport via vectoral Co-A coupling) (FACOAL161t2pp)
   ATP [cytosol] + CoA [cytosol] + H+ [periplasm] + Hexadecenoate (n-C16:1) [periplasm] => AMP [cytosol] + H+ [cytosol] + Hexadecenoyl-CoA (n-C16:1CoA) [cytosol] + Diphosphate [cytosol]
   Genes: FMF02_RS10035

86. Fatty-acid-CoA thioesterase (hexadecenoate) (FACOAE161)
   H2O + Hexadecenoyl-CoA (n-C16:1CoA) => CoA + H+ + Hexadecenoate (n-C16:1)  (cytosol)

87. Fatty-acid-CoA ligase (octadecanoate transport via vectoral Co-A coupling) (FACOAL180t2pp)
   ATP [cytosol] + CoA [cytosol] + H+ [periplasm] + Octadecanoate (n-C18:0) [periplasm] => AMP [cytosol] + H+ [cytosol] + Diphosphate [cytosol] + Stearoyl-CoA (n-C18:0CoA) [cytosol]
   Genes: FMF02_RS10035

88. Fatty-acid-CoA ligase (octadecenoate transport via vectoral Co-A coupling) (FACOAL181t2pp)
   ATP [cytosol] + CoA [cytosol] + H+ [periplasm] + Octadecenoate (n-C18:1) [periplasm] => AMP [cytosol] + H+ [cytosol] + Octadecenoyl-CoA (n-C18:1CoA) [cytosol] + Diphosphate [cytosol]
   Genes: FMF02_RS10035

89. Fatty-acid-CoA thioesterase (octadecenoate) (FACOAE181)
   H2O + Octadecenoyl-CoA (n-C18:1CoA) => CoA + H+ + Octadecenoate (n-C18:1)  (cytosol)

90. Fatty-acid-CoA ligase (hexanoate transport via vectoral Co-A coupling) (FACOAL60t2pp)
   ATP [cytosol] + CoA [cytosol] + H+ [periplasm] + Hexanoate (n-C6:0) [periplasm] => AMP [cytosol] + H+ [cytosol] + Hexanoyl-CoA (n-C6:0CoA) [cytosol] + Diphosphate [cytosol]
   Genes: FMF02_RS10035

91. Fatty-acid-CoA thioesterase (hexanoate) (FACOAE60)
   H2O + Hexanoyl-CoA (n-C6:0CoA) => CoA + H+ + Hexanoate (n-C6:0)  (cytosol)

92. Fatty-acid-CoA ligase (octanoate transport via vectoral Co-A coupling) (FACOAL80t2pp)
   ATP [cytosol] + CoA [cytosol] + H+ [periplasm] + Octanoate (n-C8:0) [periplasm] => AMP [cytosol] + H+ [cytosol] + Octanoyl-CoA (n-C8:0CoA) [cytosol] + Diphosphate [cytosol]
   Genes: FMF02_RS10035

93. Fatty-acid-CoA thioesterase (octanoate) (FACOAE80)
   H2O + Octanoyl-CoA (n-C8:0CoA) => CoA + H+ + Octanoate (n-C8:0)  (cytosol)

94. Glucosamine-1-phosphate N-acetyltransferase (G1PACT), EC 2.3.1.157
   Acetyl-CoA + D-Glucosamine 1-phosphate => N-Acetyl-D-glucosamine 1-phosphate + CoA + H+  (cytosol)
   Genes: WP_081584274.1

95. UDP-N-acetylglucosamine diphosphorylase (UAGDP), EC 2.7.7.23
   N-Acetyl-D-glucosamine 1-phosphate + H+ + UTP => Diphosphate + UDP-N-acetyl-D-glucosamine  (cytosol)
   Genes: WP_081584274.1

96. UDP-N-acetylglucosamine 1-carboxyvinyltransferase (UAGCVT), EC 2.5.1.7
   Phosphoenolpyruvate + UDP-N-acetyl-D-glucosamine => Phosphate + UDP-N-acetyl-3-O-(1-carboxyvinyl)-D-glucosamine  (cytosol)
   Genes: WP_019130687.1

97. UDP-N-acetylenolpyruvoylglucosamine reductase (UAPGR), EC 1.3.1.98
   H+ + NADPH + UDP-N-acetyl-3-O-(1-carboxyvinyl)-D-glucosamine => NADP+ + UDP-N-acetylmuramate  (cytosol)
   Genes: WP_019130157.1

98. UDP-N-acetylmuramoyl-L-alanine synthetase (UAMAS), EC 6.3.2.8
   L-Alanine + ATP + UDP-N-acetylmuramate => ADP + H+ + Phosphate + UDP-N-acetylmuramoyl-L-alanine  (cytosol)
   Genes: WP_019130703.1

99. UDP-N-acetylmuramoyl-L-alanyl-D-glutamate synthetase (UAMAGS), EC 6.3.2.9
   ATP + D-Glutamate + UDP-N-acetylmuramoyl-L-alanine => ADP + H+ + Phosphate + UDP-N-acetylmuramoyl-L-alanyl-D-glutamate  (cytosol)
   Genes: murD

100. UDP-N-acetylmuramoyl-L-alanyl-D-glutamyl-meso-2,6-diaminopimelate synthetase (UAAGDS), EC 6.3.2.13
   Meso-2,6-Diaminoheptanedioate + ATP + UDP-N-acetylmuramoyl-L-alanyl-D-glutamate => ADP + H+ + Phosphate + UDP-N-acetylmuramoyl-L-alanyl-D-gamma-glutamyl-meso-2,6-diaminopimelate  (cytosol)
   Genes: FMF02_RS06675

101. Alpha-D-glucose cytidylyltransferase (G1PCTYT), EC 2.7.7.33
   CTP + D-Glucose 1-phosphate + H+ <=> Diphosphate + CDP-glucose  (cytosol)

102. CDP glucose 4 6 dehydratase (CDPGLC46DH), EC 4.2.1.45
   CDP-glucose => H2O + CDP-4-dehydro-6-deoxy-D-glucose  (cytosol)

103. CDP 4 dehydro 6 deoxyglucose reductase (CDP4D6DGLCRx)
   H+ + NADH + CDP-4-dehydro-6-deoxy-D-glucose => H2O + NAD+ + CDP-4-dehydro-3-6-dideoxy-D-glucose  (cytosol)

104. CDP abequose synthase (CDPABEQS)
   H+ + NADH + CDP-4-dehydro-3-6-dideoxy-D-glucose => NAD+ + CDP-abequose  (cytosol)

105. Abequosyl transferase (UDCPAT)
   CDP-abequose + Undecaprenyl diphosphate galactose-rhamnose-mannose => CDP + H+ + Undecaprenyl diphosphate galactose-rhamnose-mannose-abequose  (cytosol)

106. O-antigen Acetyl-Transferase (OACT)
   Acetyl-CoA + Undecaprenyl diphosphate galactose-rhamnose-mannose-abequose => CoA + Undecaprenyl diphosphate galactose-rhamnose-mannose-abequose-acetyl  (cytosol)

107. Glucose-1-phosphate thymidylyltransferase (G1PTT), EC 2.7.7.24
   DTTP + D-Glucose 1-phosphate + H+ => DTDPglucose + Diphosphate  (cytosol)
   Genes: WP_019129555.1

108. DTDPglucose 4,6-dehydratase (TDPGDH), EC 4.2.1.46
   DTDPglucose => DTDP-4-dehydro-6-deoxy-D-glucose + H2O  (cytosol)
   Genes: WP_019129559.1

109. DTDP-4-dehydrorhamnose 3,5-epimerase (TDPDRE), EC 5.1.3.13
   DTDP-4-dehydro-6-deoxy-D-glucose => DTDP-4-dehydro-6-deoxy-L-mannose  (cytosol)
   Genes: WP_026074728.1

110. DTDP-4-dehydrorhamnose reductase (TDPDRR), EC 1.1.1.133
   DTDP-4-dehydro-6-deoxy-L-mannose + H+ + NADPH => DTDP-L-rhamnose + NADP+  (cytosol)
   Genes: WP_026074729.1

111. Rhamnosyl transferase (UDCPRT)
   DTDP-L-rhamnose + Undecaprenyl diphosphate galactose => DTDP + H+ + Undecaprenyl diphosphate galactose-rhamnose  (cytosol)

112. Mannosyl transferase (UDCPMT)
   GDP-D-mannose + Undecaprenyl diphosphate galactose-rhamnose => GDP + H+ + Undecaprenyl diphosphate galactose-rhamnose-mannose  (cytosol)

113. Glutamine-fructose-6-phosphate transaminase (GF6PTA), EC 2.6.1.16
   D-Fructose 6-phosphate + L-Glutamine => D-Glucosamine 6-phosphate + L-Glutamate  (cytosol)
   Genes: glmS

114. Phosphoglucosamine mutase (PGAMT), EC 5.4.2.10
   D-Glucosamine 1-phosphate <=> D-Glucosamine 6-phosphate  (cytosol)

115. Glutamate racemase (GLUR), EC 5.1.1.3
   D-Glutamate <=> L-Glutamate  (cytosol)
   Genes: WP_019129957.1

116. Mannose-1-phosphate guanylyltransferase (GDP) (MAN1PT2), EC 2.7.7.22
   GDP + H+ + D-Mannose 1-phosphate => GDP-D-mannose + Phosphate  (cytosol)
   Genes: WP_026075089.1

117. Undecaprenyl-diphosphatase (UDCPDP)
   H2O + Undecaprenyl diphosphate => H+ + Phosphate + Undecaprenyl phosphate  (cytosol)
   Genes: FMF02_RS06400

118. Undecaprenol-phosphate galactosephosphotransferase (UDCPGT)
   2 H+ + Undecaprenyl phosphate + UDPgalactose => UMP + Undecaprenyl diphosphate galactose  (cytosol)

119. UDPglucose 6-dehydrogenase (UDPGD), EC 1.1.1.22
   H2O + 2 NAD+ + UDPglucose => 3 H+ + 2 NADH + UDP-D-glucuronate  (cytosol)
   Genes: WP_026074797.1

Genes: fabG, WP_019129773.1, WP_026075077.1, WP_019131263.1, fabF, WP_026075074.1, WP_019130143.1, FMF02_RS12480, FMF02_RS05765, FMF02_RS10035, WP_081584274.1, WP_019129555.1, glmS, WP_019129957.1, WP_026075089.1, WP_019130557.1, WP_026074728.1, WP_026074729.1, WP_019129559.1, FMF02_RS06675, WP_019130687.1, WP_019130702.1, murD, WP_019130703.1, WP_019130157.1, FMF02_RS06400, WP_026074797.1, WP_019131374.1